Methionine and cysteine metabolism in Escherichia coli PA10
Subsystem of AGORA2 Escherichia coli PA10, a genome-scale metabolic model of Escherichia coli PA10, version 2.01. It holds 20 reactions and 22 genes.

1. Methyltransferase (5MTHCYST), EC 2.1.1.-
   5 Methyltetrahydropteroyltri L glutamate + S-Adenosyl-L-homocysteine + H+ <-> S-Adenosyl-L-methionine + Tetrahydropteroyltri L glutamate  (cytosol)
   Genes: ECPA10_RS26555

2. S-adenosylhomocysteine nucleosidase reversible (AHCYSNS_r), EC 3.2.2.9
   S-Adenosyl-L-homocysteine + H2O <-> Adenine + S-Ribosyl-L-homocysteine  (cytosol)
   Genes: ECPA10_RS01185 and ECPA10_RS01185

3. S-ribosylhomocysteine cleavage enzyme (RHCCE), EC 4.4.1.21
   S-Ribosyl-L-homocysteine -> 4,5-dihydroxy-2,3-pentanedione + L-homocysteine  (cytosol)
   Genes: ECPA10_RS20060

4. Cystathionine Beta-Synthase (CYSTS), EC 4.2.1.22
   L-homocysteine + L-serine -> L-cystathionine + H2O  (cytosol)
   Genes: 1005494.3.3306_5.peg or 1005494.3.3312_7.peg

5. cystathionine b-lyase (CYSTL), EC 4.4.1.8
   L-cystathionine + H2O -> L-homocysteine + Ammonium + Pyruvate  (cytosol)
   Genes: ECPA10_RS21885

6. Methionine Synthase (METS), EC 2.1.1.13
   5-Methyltetrahydrofolate + L-homocysteine -> H+ + L-methionine + 5,6,7,8-Tetrahydrofolate  (cytosol)
   Genes: 1005494.3.5008.peg

7. Methionine Adenosyltransferase (METAT), EC 2.5.1.6
   ATP + H2O + L-methionine -> S-Adenosyl-L-methionine + phosphate + Diphosphate  (cytosol)
   Genes: ECPA10_RS21510

8. L-methionine-S-oxide reductase, reversible (METSOXR1r), EC 1.8.4.13, 1.8.4.14
   L-Methionine Sulfoxide + Reduced thioredoxin <-> H2O + L-methionine + Oxidized thioredoxin  (cytosol)
   Genes: ECPA10_RS28730

9. cysteine synthase (Thiosulfate) (CYSS3r), EC 2.5.1.47
   O-Acetyl-L-serine + Reduced thioredoxin + thiosulfate(2-) <-> Acetate + L-cysteine + H+ + Sulfite + Oxidized thioredoxin  (cytosol)
   Genes: ECPA10_RS18625

10. Cysteine Desulfhydrase (CYSDS), EC 4.4.1.1
   L-cysteine + H2O -> Hydrogen sulfide + Ammonium + Pyruvate  (cytosol)
   Genes: ECPA10_RS21885

11. cysteine synthase (CYSS), EC 2.5.1.47
   O-Acetyl-L-serine + Hydrogen sulfide -> Acetate + L-cysteine + H+  (cytosol)
   Genes: 1005494.3.3306_5.peg or 1005494.3.3312_7.peg

12. O-Acetyl-L-homoserine succinate-lyase (adding cysteine) (METB1), EC 2.5.1.48
   O-Acetyl-L-homoserine + L-cysteine -> Acetate + L-cystathionine + H+  (cytosol)
   Genes: 1005494.3.4939.peg

13. O-succinylhomoserine lyase reversible (SHSL1r), EC 4.2.99.9
   L-cysteine + O-Succinyl-L-homoserine <-> L-cystathionine + H+ + Succinate  (cytosol)
   Genes: ECPA10_RS27170

14. O-succinylhomoserine lyase (elimination), reversible (SHSL4r), EC 4.2.99.9
   H2O + O-Succinyl-L-homoserine <-> 2-Oxobutanoate + H+ + Ammonium + Succinate  (cytosol)
   Genes: ECPA10_RS27170

15. 5 methyltetrahydropteroyltriglutamate homocysteine S methyltransferase (MTHPTGHM), EC 2.1.1.14
   5 Methyltetrahydropteroyltri L glutamate + L-homocysteine -> L-methionine + Tetrahydropteroyltri L glutamate  (cytosol)
   Genes: 1005494.3.4822_18.peg

16. homoserine O-succinyltransferase (HSST), EC 2.3.1.46
   L-homoserine + Succinyl-CoA -> CoA + O-Succinyl-L-homoserine  (cytosol)
   Genes: 1005494.3.5002.peg

17. RE3009C
   Phosphoadenosine phosphosulfate + Reduced thioredoxin -> 2 H+ + adenosine 3,5-bismonophosphate(4-) + Sulfite + Oxidized thioredoxin  (cytosol)
   Genes: unknown gene and ECPA10_RS20445

18. Serine acetyltransferase (EC 2.3.1.30) (SERATi)
   Acetyl-CoA + L-serine -> O-Acetyl-L-serine + CoA  (cytosol)
   Genes: 1005494.3.2539_1.peg or 1005494.3.4566_1.peg or 1005494.3.493_4.peg

19. 2-keto-4-methylthiobutyrate transamination (UNK3), EC 2.6.1.5, 2.6.1.57
   2-keto-4-methylthiobutyrate + L-glutamate -> 2-Oxoglutarate + L-methionine  (cytosol)
   Genes: ECPA10_RS04040

20. L-Serine Ammonia-Lyase Ec:4.3.1.17 (r0060)
   L-serine -> Ammonium + Pyruvate  (cytosol)
   Genes: (ECPA10_RS22415 or ECPA10_RS20645 or ECPA10_RS13645) and (ECPA10_RS13645 or ECPA10_RS22415 or ECPA10_RS20645)

Genes: ECPA10_RS26555, ECPA10_RS01185, ECPA10_RS21885, 1005494.3.3306_5.peg, 1005494.3.3312_7.peg, ECPA10_RS18625, 1005494.3.5002.peg, ECPA10_RS21510, 1005494.3.4939.peg, 1005494.3.5008.peg, ECPA10_RS28730, 1005494.3.4822_18.peg, ECPA10_RS20445, ECPA10_RS20060, 1005494.3.2539_1.peg, 1005494.3.4566_1.peg, 1005494.3.493_4.peg, ECPA10_RS27170, ECPA10_RS04040, ECPA10_RS22415, ECPA10_RS20645, ECPA10_RS13645